One subsystem of Model Exported from COBRA Toolbox (francescodc87/Multi-omics-study-of-Planobispora-rosea), a genome-scale metabolic model of an organism or community that the file does not name: 5 reactions and 1 gene.
The model file names no subsystems; reactions are grouped by the subsystem or pathway that their identifiers have in BiGG, VMH, KEGG or MetaCyc, so a group may be only a fragment of its pathway.

1. epimelibiose galactohydrolase, EC 3.2.1.22
   Epimelibiose + H2O → D-Galactose + D-Mannose  (cytoplasm)
   Genes: COBRAProtein45 [EV45_RS21240]

2. 1-alpha-D-Galactosyl-myo-inositol galactohydrolase, EC 3.2.1.22
   1-alpha-D-Galactosyl-myo-inositol + H2O → D-Galactose + myo-Inositol  (cytoplasm)
   Genes: COBRAProtein45 [EV45_RS21240]

3. galactosylglycerol galactohydrolase, EC 3.2.1.22
   Galactosylglycerol + H2O → D-Galactose + Glycerol  (cytoplasm)
   Genes: COBRAProtein45 [EV45_RS21240]

4. melibiitol galactohydrolase, EC 3.2.1.22
   H2O + Melibiitol → D-Galactose + D-Sorbitol  (cytoplasm)
   Genes: COBRAProtein45 [EV45_RS21240]

5. raffinose galactohydrolase, EC 3.2.1.22
   H2O + Raffinose → D-Galactose + Sucrose  (cytoplasm)
   Genes: COBRAProtein45 [EV45_RS21240]

Subsystem: Galactose metabolism